One subsystem of model_aferrooxidans_new (ruirnunes/MicrobialCommunity), a genome-scale metabolic model of an organism or community that the file does not name: 16 reactions and 32 genes.

1. ATP + Acetate + CoA <=> AMP + Diphosphate + Acetyl-CoA, EC 6.2.1.1
   Acetate + ATP + CoA <-> Diphosphate + AMP + Acetyl-CoA  (inside)
   Genes: ACU54557 or ACU54082 or ACU54216
   KEGG R00235

2. L-Malyl-CoA <=> Acetyl-CoA + Glyoxylate, EC 4.1.3.24
   L-Malyl-CoA <-> Glyoxylate + Acetyl-CoA  (inside)
   Genes: ACU54691
   KEGG R00473

3. 2 Acetyl-CoA <=> CoA + Acetoacetyl-CoA, EC 2.3.1.9, 2.3.1.16
   2 Acetyl-CoA <-> Acetoacetyl-CoA + CoA  (inside)
   Genes: ACU53056 or ACU53077 or ACU53230 or ACU54296
   KEGG R00238

4. Glycolate + NADP+ <=> Glyoxylate + NADPH + H+, EC 1.1.1.79
   Glycolate + NADP+ <-> H+ + Glyoxylate + NADPH  (inside)
   Genes: ACU54453
   KEGG R00465

5. Propanoyl-CoA + Glyoxylate <=> L-erythro-3-Methylmalyl-CoA, EC 4.1.3.24
   Glyoxylate + Propanoyl-CoA <-> L-erythro-3-Methylmalyl-CoA  (inside)
   Genes: ACU54691
   KEGG R00934

6. (S)-Malate + NAD+ <=> Oxaloacetate + NADH + H+, EC 1.1.1.37, 1.1.1.299
   NAD+ + (S)-Malate <-> H+ + NADH + Oxaloacetate  (inside)
   Genes: ACU54791
   KEGG R00342

7. D-Ribulose 1,5-bisphosphate + Oxygen <=> 3-Phospho-D-glycerate + 2-Phosphoglycolate, EC 4.1.1.39
   Oxygen + D-Ribulose 1,5-bisphosphate <-> 2-Phosphoglycolate + 3-Phospho-D-glycerate  (inside)
   Genes: ACU53088
   KEGG R03140

8. ATP + D-Glycerate <=> ADP + 3-Phospho-D-glycerate, EC 2.7.1.31
   D-Glycerate + ATP <-> ADP + 3-Phospho-D-glycerate  (inside)
   Genes: ACU53526
   KEGG R01514

9. ATP + Propanoyl-CoA + HCO3- <=> ADP + Orthophosphate + (S)-Methylmalonyl-CoA, EC 6.4.1.3
   ATP + Propanoyl-CoA + HCO3- <-> ADP + (S)-Methylmalonyl-CoA + Orthophosphate  (inside)
   Genes: ACU53200 or ACU54272 or ACU53536 or ACU53969
   KEGG R01859

10. (R)-Methylmalonyl-CoA <=> Succinyl-CoA, EC 5.4.99.2
   (R)-Methylmalonyl-CoA <-> Succinyl-CoA  (inside)
   Genes: ACU53192 or ACU53676 or ACU54705
   KEGG R00833

11. 2 Hydrogen peroxide <=> Oxygen + 2 H2O, EC 1.11.1.21, 1.11.1.6
   2 Hydrogen peroxide <-> 2 H2O + Oxygen  (inside)
   Genes: ACU53264
   KEGG R00009

12. D-Glycerate + NAD+ <=> Hydroxypyruvate + NADH + H+, EC 1.1.1.81, 1.1.1.29, 1.1.1.26
   D-Glycerate + NAD+ <-> H+ + NADH + Hydroxypyruvate  (inside)
   Genes: ACU54453
   KEGG R01388

13. D-Glycerate + NADP+ <=> Hydroxypyruvate + NADPH + H+, EC 1.1.1.79, 1.1.1.81
   D-Glycerate + NADP+ <-> H+ + NADPH + Hydroxypyruvate  (inside)
   Genes: ACU54453 or ACU54453
   KEGG R01392

14. ATP + L-Glutamate + Ammonia <=> ADP + Orthophosphate + L-Glutamine, EC 6.3.1.2
   L-Glutamate + Ammonia + ATP <-> ADP + Orthophosphate + L-Glutamine  (inside)
   Genes: ACU53816 or ACU53211 or ACU53212 or ACU54871
   KEGG R00253

15. Glycine + Tetrahydrofolate + NAD+ <=> 5,10-Methylenetetrahydrofolate + Ammonia + CO2 + NADH + H+, EC 1.4.4.2, 2.1.2.10, 1.8.1.4
   Glycine + NAD+ + Tetrahydrofolate <-> H+ + Ammonia + NADH + CO2 + 5,10-Methylenetetrahydrofolate  (inside)
   Genes: ACU53772 or ACU54911 or ACU54053 or ACU54051 or ACU53262 or ACU54052 or ACU53667
   KEGG R01221

16. 5,10-Methylenetetrahydrofolate + Glycine + H2O <=> Tetrahydrofolate + L-Serine, EC 2.1.2.1
   H2O + Glycine + 5,10-Methylenetetrahydrofolate <-> L-Serine + Tetrahydrofolate  (inside)
   Genes: ACU54719
   KEGG R00945

Genes: ACU53772, ACU54911, ACU54053, ACU54051, ACU53262, ACU54052, ACU53667, ACU54557, ACU54082, ACU54216, ACU54453, ACU54791, ACU53088, ACU53526, ACU54691, ACU53200, ACU54272, ACU53536, ACU53969, ACU53192, ACU53676, ACU54705, ACU53264, ACU54719, ACU53056, ACU53077, ACU53230, ACU54296, ACU53816, ACU53211, ACU53212, ACU54871

Subsystem: Glyoxylate and dicarboxylate metabolism